One subsystem of AGORA2 Bacillus atrophaeus ATCC 49822 1, a genome-scale metabolic model of Bacillus atrophaeus ATCC 49822 1, version 2.01: 10 reactions and 15 genes.

reaction | equation | compartment | EC | gene rule | PMID
Acetyl Coenzyme A C-Acetyltransferase | 2 Acetyl-CoA <=> Acetoacetyl-CoA + Coenzyme A | cytosol | 2.3.1.9 | g.3133.peg.700 or g.3133.peg.545 or g.3133.peg.545 | -
anthranilate synthase | chorismate + L-glutamine => anthranilate + L-glutamate + proton + Pyruvate | cytosol | 4.1.3.27 | 743710.3.1969_1.peg or 743710.3.4162_2.peg | -
anthranilate phosphoribosyltransferase | anthranilate + 5-Phospho-alpha-D-ribose 1-diphosphate => Diphosphate + N-(5-Phospho-D-ribosyl)anthranilate | cytosol | 2.4.2.18 | 743710.3.172_5.peg or 743710.3.1970_5.peg | -
phosphoribosylanthranilate isomerase | N-(5-Phospho-D-ribosyl)anthranilate <=> 1-(2-Carboxyphenylamino)-1-deoxy-D-ribulose 5-phosphate | cytosol | 5.3.1.24 | 743710.3.1972_6.peg | -
indole-3-glycerol-phosphate synthase | 1-(2-Carboxyphenylamino)-1-deoxy-D-ribulose 5-phosphate + proton => C-(3-Indolyl)-glycerol 3-phosphate + Carbon dioxide + Water | cytosol | 4.1.1.48 | 743710.3.1971_9.peg | -
tryptophan synthase (indoleglycerol phosphate) | C-(3-Indolyl)-glycerol 3-phosphate + L-serine => Glyceraldehyde 3-phosphate + Water + L-tryptophan | cytosol | 4.2.1.20 | 743710.3.1973_11.peg or 743710.3.1974_10.peg | -
tryptophan transaminase | 2-Oxoglutarate + L-tryptophan <=> L-glutamate + Indolepyruvate | cytosol | 2.6.1.27 | 743710.3.peg.1975 | -
tryptophan synthase (indoleglycerol phosphate) | C-(3-Indolyl)-glycerol 3-phosphate => Glyceraldehyde 3-phosphate + Indole | cytosol | 4.1.2.8, 4.2.1.20 | 743710.3.peg.1973 or 743710.3.peg.1974 | -
tryptophan synthase (indole) | Indole + L-serine => Water + L-tryptophan | cytosol | 4.2.1.122, 4.2.1.20 | 743710.3.peg.1973 or 743710.3.peg.1974 | -
anthranilate synthase 2 | chorismate + Ammonium => anthranilate + Water + proton + Pyruvate | cytosol | 4.1.3.27 | 743710.3.peg.1969 or 743710.3.peg.4162 | -

Genes: g.3133.peg.700, g.3133.peg.545, 743710.3.172_5.peg, 743710.3.1970_5.peg, 743710.3.1969_1.peg, 743710.3.4162_2.peg, 743710.3.peg.1969, 743710.3.peg.4162, 743710.3.1971_9.peg, 743710.3.1972_6.peg, 743710.3.1973_11.peg, 743710.3.1974_10.peg, 743710.3.peg.1973, 743710.3.peg.1974, 743710.3.peg.1975

Subsystem: Tryptophan metabolism